Polyamine Metabolism in Escherichia coli str. K-12 substr. W3110
Subsystem of Escherichia_coli_W3110_SEED_model (yw595/SEED), a genome-scale metabolic model of Escherichia coli str. K-12 substr. W3110. It holds 6 reactions and 8 genes.

- L-Arginine + H+ → CO2 + Agmatine in the cytosol. L-Arginine carboxy-lyase (EC 4.1.1.19), encoded by (peg.2831) or (peg.3954).
- H2O + Agmatine ⇌ Urea + Putrescine in the cytosol. Agmatine amidinohydrolase (EC 3.5.3.11), encoded by peg.2830.
- Putrescine + S-Adenosylmethioninamine ⇌ H+ + 5-Methylthioadenosine + Spermidine in the cytosol. S-Adenosylmethioninamine:putrescine 3-aminopropyltransferase (EC 2.5.1.16), encoded by peg.118.
- H2O + 5-Methylthioadenosine ⇌ Adenine + 5-Methylthio-D-ribose in the cytosol. Methylthioadenosine methylthioribohydrolase (EC 3.2.2.9), encoded by peg.156.
- S-Adenosyl-L-methionine + H+ → CO2 + S-Adenosylmethioninamine in the cytosol. S-Adenosyl-L-methionine carboxy-lyase (EC 4.1.1.50), encoded by peg.117.
- Ornithine + H+ → CO2 + Putrescine in the cytosol. L-Ornithine carboxy-lyase (EC 4.1.1.17), encoded by (peg.2858) or (peg.667).